pyrimidine deoxyribonucleotides de novo biosynthesis II in an organism or community that the file does not name
Subsystem of Caccovivens_sp944383685_corn_gapFilled_adapted (ParkinsonLab/Chicken_microbiome), a genome-scale metabolic model of an organism or community that the file does not name. It holds 4 reactions and 1 gene.

1. Anaerobic Adenosine desoxribonucleotide-triphosphate reductase (rxn90013_c0), EC 1.1.98.6
   ATP + H+ + Formate → H2O + CO2 + dATP  (cytosol)
   Genes: k141_26_2684_552

2. Anaerobic Cytosine desoxribonucleotide-triphosphate reductase (rxn90014_c0), EC 1.1.98.6
   H+ + Formate + CTP → H2O + CO2 + dCTP  (cytosol)
   Genes: k141_26_2684_552

3. Anaerobic Guanine desoxribonucleotide-triphosphate reductase (rxn90015_c0), EC 1.1.98.6
   H+ + Formate + GTP → H2O + CO2 + dGTP  (cytosol)
   Genes: k141_26_2684_552

4. Anaerobic Uridine desoxribonucleotide-triphosphate reductase (rxn90016_c0), EC 1.1.98.6
   H+ + Formate + UTP → H2O + CO2 + dUTP  (cytosol)
   Genes: k141_26_2684_552